Pathway: Biosynthesis of nucleotide sugars - Achromobacter denitrificans
KEGG pathway adt01250
Organism: Achromobacter denitrificans (Prokaryotes > Bacteria > Betaproteobacteria > Achromobacter)
Projected from a reference pathway through KEGG orthologs, so not all of it need apply to this organism.
Class: Pathway map

UDP-MurNAc biosynthesis, Fru-6P => UDP-MurNAc (module M00995, complete in this genome):
1. D-Fructose 6-phosphate => D-Glucosamine 6-phosphate. L-Glutamine + D-Fructose 6-phosphate <=> L-Glutamate + D-Glucosamine 6-phosphate (R00768, EC 2.6.1.16). Catalysed by glutamine---fructose-6-phosphate transaminase (isomerizing): APT56_01485.
2. D-Glucosamine 6-phosphate => alpha-D-Glucosamine 1-phosphate. alpha-D-Glucosamine 1-phosphate <=> D-Glucosamine 6-phosphate (R02060, EC 5.4.2.10). Catalysed by phosphoglucosamine mutase: glmM (APT56_21875).
3. alpha-D-Glucosamine 1-phosphate => N-Acetyl-alpha-D-glucosamine 1-phosphate. Acetyl-CoA + alpha-D-Glucosamine 1-phosphate <=> CoA + N-Acetyl-alpha-D-glucosamine 1-phosphate (R05332, EC 2.3.1.157). Catalysed by bifunctional UDP-N-acetylglucosamine pyrophosphorylase / glucosamine-1-phosphate N-acetyltransferase: glmU (APT56_01460).
4. N-Acetyl-alpha-D-glucosamine 1-phosphate => UDP-N-acetyl-alpha-D-glucosamine. UTP + N-Acetyl-alpha-D-glucosamine 1-phosphate <=> Diphosphate + UDP-N-acetyl-alpha-D-glucosamine (R00416, EC 2.7.7.23). Catalysed by bifunctional UDP-N-acetylglucosamine pyrophosphorylase / glucosamine-1-phosphate N-acetyltransferase: glmU.
5. UDP-N-acetyl-alpha-D-glucosamine => UDP-N-acetyl-3-(1-carboxyvinyl)-D-glucosamine. Phosphoenolpyruvate + UDP-N-acetyl-alpha-D-glucosamine <=> UDP-N-acetyl-3-(1-carboxyvinyl)-D-glucosamine + Orthophosphate (R00660, EC 2.5.1.7). Catalysed by UDP-N-acetylglucosamine 1-carboxyvinyltransferase: APT56_01235, APT56_17150.
6. UDP-N-acetyl-3-(1-carboxyvinyl)-D-glucosamine => UDP-N-acetylmuramate. UDP-N-acetylmuramate + NAD+ <=> UDP-N-acetyl-3-(1-carboxyvinyl)-D-glucosamine + NADH + H+ (R03191, EC 1.3.1.98). Catalysed by UDP-N-acetylmuramate dehydrogenase: APT56_05540. Alternatively: UDP-N-acetylmuramate + NADP+ <=> UDP-N-acetyl-3-(1-carboxyvinyl)-D-glucosamine + NADPH + H+ (R03192, EC 1.3.1.98). Catalysed by UDP-N-acetylmuramate dehydrogenase: APT56_05540.

ADP-LDmanHep biosynthesis, sedoheptulose-7P => ADP-LDmanHep (module M00064, complete in this genome):
1. Sedoheptulose 7-phosphate <=> D-glycero-beta-D-manno-Heptose 7-phosphate (R05645, EC 5.3.1.28). Catalysed by D-sedoheptulose 7-phosphate isomerase: APT56_26715.
2. D-glycero-beta-D-manno-Heptose 7-phosphate => D-glycero-beta-D-manno-Heptose 1,7-bisphosphate. ATP + D-glycero-beta-D-manno-Heptose 7-phosphate <=> ADP + D-glycero-beta-D-manno-Heptose 1,7-bisphosphate (R05646, EC 2.7.1.167). Catalysed by D-glycero-beta-D-manno-heptose-7-phosphate kinase: APT56_07590.
3. D-glycero-beta-D-manno-Heptose 1,7-bisphosphate => D-glycero-beta-D-manno-Heptose 1-phosphate. D-glycero-beta-D-manno-Heptose 1,7-bisphosphate + H2O <=> D-glycero-beta-D-manno-Heptose 1-phosphate + Orthophosphate (R05647, EC 3.1.3.82). Catalysed by D-glycero-D-manno-heptose 1,7-bisphosphate phosphatase: APT56_04695.
4. D-glycero-beta-D-manno-Heptose 1-phosphate => ADP-D-glycero-beta-D-manno-heptose. ATP + D-glycero-beta-D-manno-Heptose 1-phosphate <=> Diphosphate + ADP-D-glycero-beta-D-manno-heptose (R05644, EC 2.7.7.70). Catalysed by D-glycero-beta-D-manno-heptose 1-phosphate adenylyltransferase: APT56_02660.
5. ADP-D-glycero-beta-D-manno-heptose <=> ADP-L-glycero-beta-D-manno-heptose (R05176, EC 5.1.3.20). Catalysed by ADP-L-glycero-D-manno-heptose 6-epimerase: APT56_07595.

CMP-KDO biosynthesis, ribulose-5P => CMP-KDO (module M00063, complete in this genome):
1. D-Ribulose 5-phosphate => D-Arabinose 5-phosphate. D-Arabinose 5-phosphate <=> D-Ribulose 5-phosphate (R01530, EC 5.3.1.13). Catalysed by arabinose-5-phosphate isomerase: APT56_26635.
2. D-Arabinose 5-phosphate => 3-Deoxy-D-manno-octulosonate 8-phosphate. 3-Deoxy-D-manno-octulosonate 8-phosphate + Orthophosphate <=> Phosphoenolpyruvate + D-Arabinose 5-phosphate + H2O (R03254, EC 2.5.1.55). Catalysed by 2-dehydro-3-deoxyphosphooctonate aldolase (KDO 8-P synthase): APT56_17835.
3. 3-Deoxy-D-manno-octulosonate 8-phosphate => 3-Deoxy-D-manno-octulosonate. 3-Deoxy-D-manno-octulosonate 8-phosphate + H2O <=> 3-Deoxy-D-manno-octulosonate + Orthophosphate (R03350, EC 3.1.3.45). Catalysed by 3-deoxy-D-manno-octulosonate 8-phosphate phosphatase (KDO 8-P phosphatase): APT56_26640.
4. 3-Deoxy-D-manno-octulosonate => CMP-3-deoxy-D-manno-octulosonate. CTP + 3-Deoxy-D-manno-octulosonate <=> Diphosphate + CMP-3-deoxy-D-manno-octulosonate (R03351, EC 2.7.7.38). Catalysed by 3-deoxy-manno-octulosonate cytidylyltransferase (CMP-KDO synthetase): APT56_18270.

dTDP-L-Rha biosynthesis, Glc-1P => dTDP-L-Rha (module M00793, complete in this genome):
1. D-Glucose 1-phosphate => dTDP-glucose. dTTP + D-Glucose 1-phosphate <=> Diphosphate + dTDP-glucose (R02328, EC 2.7.7.24). Catalysed by glucose-1-phosphate thymidylyltransferase: APT56_27415.
2. dTDP-glucose => dTDP-4-oxo-6-deoxy-D-glucose. dTDP-glucose <=> dTDP-4-oxo-6-deoxy-D-glucose + H2O (R06513, EC 4.2.1.46). Catalysed by dTDP-glucose 4,6-dehydratase: APT56_27420.
3. dTDP-4-oxo-6-deoxy-D-glucose <=> dTDP-4-dehydro-beta-L-rhamnose (R06514, EC 5.1.3.13). Catalysed by dTDP-4-dehydrorhamnose 3,5-epimerase: APT56_27410.
4. dTDP-4-dehydro-beta-L-rhamnose => dTDP-L-rhamnose. dTDP-L-rhamnose + NADP+ <=> dTDP-4-dehydro-beta-L-rhamnose + NADPH + H+ (R02777, EC 1.1.1.133). Catalysed by dTDP-4-dehydrorhamnose reductase: APT56_09965.

UDP-GalNAcA biosynthesis, UDP-GlcNAc => UDP-GalNAcA (module M01036, complete in this genome):
1. UDP-N-acetyl-alpha-D-glucosamine => UDP-N-acetyl-2-amino-2-deoxy-D-glucuronate. UDP-N-acetyl-alpha-D-glucosamine + 2 NAD+ + H2O <=> UDP-N-acetyl-2-amino-2-deoxy-D-glucuronate + 2 NADH + 2 H+ (R00421, EC 1.1.1.136). Catalysed by UDP-N-acetyl-D-glucosamine/UDP-N-acetyl-D-galactosamine dehydrogenase: APT56_14705, APT56_24675.
2. UDP-N-acetyl-2-amino-2-deoxy-D-glucuronate <=> UDP-N-acetyl-D-galactosaminuronic acid (R08706, EC 5.1.3.45). Catalysed by UDP-N-acetylglucosamine/UDP-N-acetyl-alpha-D-glucosaminouronate 4-epimerase: APT56_24670.
3. From the substrate of step 1: UDP-N-acetyl-alpha-D-glucosamine <=> UDP-N-acetyl-D-galactosamine (R00418, EC 5.1.3.7). Catalysed by UDP-N-acetylglucosamine/UDP-N-acetyl-alpha-D-glucosaminouronate 4-epimerase: APT56_24670.
4. UDP-N-acetyl-D-galactosamine => UDP-N-acetyl-D-galactosaminuronic acid. UDP-N-acetyl-D-galactosamine + 2 NAD+ + H2O <=> UDP-N-acetyl-D-galactosaminuronic acid + 2 NADH + 2 H+ (R06894, EC 1.1.1.-). Catalysed by UDP-N-acetyl-D-glucosamine/UDP-N-acetyl-D-galactosamine dehydrogenase: APT56_14705, APT56_24675.

UDP-MurNAc biosynthesis, anhMurNAc => UDP-MurNAc (module M00996, complete in this genome):
1. 1,6-Anhydro-N-acetyl-beta-muramate => N-Acetylmuramic acid 6-phosphate. ATP + 1,6-Anhydro-N-acetyl-beta-muramate + H2O <=> ADP + N-Acetylmuramic acid 6-phosphate (R12755, EC 2.7.1.170). Catalysed by anhydro-N-acetylmuramic acid kinase: APT56_03505.
2. N-Acetylmuramic acid 6-phosphate => N-Acetylmuramate. N-Acetylmuramic acid 6-phosphate + H2O <=> N-Acetylmuramate + Orthophosphate (R11785, EC 3.1.3.105). Catalysed by N-acetyl-D-muramate 6-phosphate phosphatase: APT56_07520.
3. N-Acetylmuramate => N-Acetylmuramic acid alpha-1-phosphate. N-Acetylmuramate + ATP <=> N-Acetylmuramic acid alpha-1-phosphate + ADP (R11024, EC 2.7.1.221). Catalysed by N-acetylmuramate 1-kinase: APT56_04630.
4. N-Acetylmuramic acid alpha-1-phosphate => UDP-N-acetylmuramate. N-Acetylmuramic acid alpha-1-phosphate + UTP <=> UDP-N-acetylmuramate + Diphosphate (R11025, EC 2.7.7.99). Catalysed by N-acetyl-alpha-D-muramate 1-phosphate uridylyltransferase: APT56_04625.

GDP-Man biosynthesis, Fru-6P => GDP-Man (module M01000, complete in this genome):
1. D-Fructose 6-phosphate <=> D-Mannose 6-phosphate. D-Mannose 6-phosphate <=> D-Fructose 6-phosphate (R00772, EC 5.3.1.8). Catalysed by mannose-1-phosphate guanylyltransferase / mannose-6-phosphate isomerase: cpsB (APT56_19930).
2. D-Mannose 6-phosphate <=> D-Mannose 1-phosphate (R01818, EC 5.4.2.8). Catalysed by phosphomannomutase / phosphoglucomutase: APT56_19905, APT56_24625.
3. D-Mannose 1-phosphate => GDP-mannose. GTP + D-Mannose 1-phosphate <=> Diphosphate + GDP-mannose (R00885, EC 2.7.7.13). Catalysed by mannose-1-phosphate guanylyltransferase / mannose-6-phosphate isomerase: cpsB.

GDP-L-Fuc biosynthesis, GDP-Man => GDP-L-Fuc (module M01016, complete in this genome):
1. GDP-mannose => GDP-4-dehydro-6-deoxy-D-mannose. GDP-mannose <=> GDP-4-dehydro-6-deoxy-D-mannose + H2O (R00888, EC 4.2.1.47). Catalysed by GDPmannose 4,6-dehydratase: APT56_19940.
2. GDP-4-dehydro-6-deoxy-D-mannose => GDP-L-fucose. GDP-L-fucose + NADP+ <=> GDP-4-dehydro-6-deoxy-D-mannose + NADPH + H+ (R05692, EC 1.1.1.271). Catalysed by GDP-L-fucose synthase: APT56_19945.

UDP-Glc biosynthesis, Glc => UDP-Glc (module M00549, partly present):
1. alpha-D-Glucose => alpha-D-Glucose 6-phosphate. Reaction R01786 or R02189. No gene is listed for this step.
2. alpha-D-Glucose 6-phosphate => D-Glucose 1-phosphate. D-Glucose 1-phosphate <=> alpha-D-Glucose 6-phosphate (R00959, EC 5.4.2.2). Catalysed by phosphomannomutase / phosphoglucomutase: APT56_19905, APT56_24625.
3. D-Glucose 1-phosphate => UDP-glucose. UTP + D-Glucose 1-phosphate <=> Diphosphate + UDP-glucose (R00289, EC 2.7.7.9). Catalysed by UTP--glucose-1-phosphate uridylyltransferase: APT56_05355, APT56_13760.

GDP-DDmanHep biosynthesis, sedoheptulose-7P => GDP-DDmanHep (module M01028, partly present):
1. Sedoheptulose 7-phosphate <=> D-glycero-alpha-D-manno-Heptose 7-phosphate (R09769, EC 5.3.1.28). Catalysed by D-sedoheptulose 7-phosphate isomerase: APT56_26715.
2. D-glycero-alpha-D-manno-Heptose 7-phosphate => D-glycero-alpha-D-manno-Heptose 1,7-bisphosphate. Reaction R09770. No gene is listed for this step.
3. D-glycero-alpha-D-manno-Heptose 1,7-bisphosphate => D-glycero-alpha-D-manno-Heptose 1-phosphate. D-glycero-alpha-D-manno-Heptose 1,7-bisphosphate + H2O <=> D-glycero-alpha-D-manno-Heptose 1-phosphate + Orthophosphate (R09771, EC 3.1.3.83). Catalysed by D-glycero-D-manno-heptose 1,7-bisphosphate phosphatase: APT56_04695.
4. D-glycero-alpha-D-manno-Heptose 1-phosphate => GDP-D-glycero-alpha-D-manno-heptose. Reaction R09772. No gene is listed for this step.

Further reactions:
CDP-4-dehydro-6-deoxy-D-glucose => CDP-4-dehydro-3,6-dideoxy-D-glucose. CDP-4-dehydro-3,6-dideoxy-D-glucose + NAD+ + H2O <=> CDP-4-dehydro-6-deoxy-D-glucose + NADH + H+ (R03391, EC 1.17.1.1). Catalysed by CDP-4-dehydro-6-deoxyglucose reductase, E3: APT56_01795, APT56_09420.
CDP-4-dehydro-6-deoxy-D-glucose => CDP-4-dehydro-3,6-dideoxy-D-glucose. CDP-4-dehydro-3,6-dideoxy-D-glucose + NADP+ + H2O <=> CDP-4-dehydro-6-deoxy-D-glucose + NADPH + H+ (R03392, EC 1.17.1.1). Catalysed by CDP-4-dehydro-6-deoxyglucose reductase, E3: APT56_01795, APT56_09420.
UDP-glucose => UDP-glucuronate. UDP-glucose + H2O + 2 NAD+ <=> UDP-glucuronate + 2 NADH + 2 H+ (R00286, EC 1.1.1.22). Catalysed by UDPglucose 6-dehydrogenase: APT56_01470.
UDP-N-acetyl-alpha-D-glucosamine <=> UDP-N-acetyl-D-mannosamine (R00420, EC 5.1.3.14). Catalysed by UDP-N-acetylglucosamine 2-epimerase (non-hydrolysing): APT56_07500.
UDP-glucose <=> UDP-alpha-D-galactose (R00291, EC 5.1.3.2). Catalysed by UDP-glucose 4-epimerase: APT56_19895, APT56_25285, APT56_27340.
alpha-D-Glucose 6-phosphate <=> D-Fructose 6-phosphate (R13199, EC 5.3.1.9). Catalysed by glucose-6-phosphate isomerase: APT56_13730, APT56_19900, APT56_24630.
N-Acetyl-D-glucosamine => N-Acetyl-alpha-D-glucosamine 1-phosphate. N-Acetyl-D-glucosamine + ATP <=> N-Acetyl-alpha-D-glucosamine 1-phosphate + ADP (R08968, EC 2.7.1.162, 2.7.1.-). Catalysed by N-acetylmuramate 1-kinase: APT56_04630.

Modules complete in this genome:
CMP-KDO biosynthesis, ribulose-5P => CMP-KDO (M00063)
ADP-LDmanHep biosynthesis, sedoheptulose-7P => ADP-LDmanHep (M00064)
dTDP-L-Rha biosynthesis, Glc-1P => dTDP-L-Rha (M00793)
UDP-GlcNAc biosynthesis, prokaryotes, Fru-6P => UDP-GlcNAc (M00909)
UDP-MurNAc biosynthesis, Fru-6P => UDP-MurNAc (M00995)
GDP-L-Fuc biosynthesis, GDP-Man => GDP-L-Fuc (M01016)
UDP-GalNAcA biosynthesis, UDP-GlcNAc => UDP-GalNAcA (M01036)
UDP-MurNAc biosynthesis, anhMurNAc => UDP-MurNAc (M00996)
GDP-Man biosynthesis, Fru-6P => GDP-Man (M01000)
